# De Novo Triacylglycerol Biosynthesis TG(22:0/a-21:0/i-22:0) (SMP0109973, PW111016)

Organism: Bos taurus
Category: Metabolic

## Description
A triglyceride (TG, triacylglycerol, TAG, or triacylglyceride) is an ester derived from glycerol and three fatty acids. Triglycerides are the main constituents of body fat in humans and other animals, as well as vegetable fat. They are also present in the blood to enable the bidirectional transference of adipose fat and blood glucose from the liver, and are a major component of human skin oils (Wikipedia). De novo biosynthesis of triglycerides is also known as the phosphatidic acid pathway, and it is mainly associated with the liver and adipose tissue. All membrane-localized enzymes are coloured dark green in the image. First, dihydroxyacetone phosphate (or glycerone phosphate) from glycolysis is used by the cytosolic enzyme glycerol-3-phosphate dehydrogenase [NAD(+)] to synthesize sn-glycerol 3-phosphate. Second, the mitochondrial outer membrane enzyme glycerol-3-phosphate acyltransferase esterifies an acyl-group to the sn-1 position of sn-glycerol 3-phosphate to form 1-acyl-sn-glycerol 3-phosphate (lysophosphatidic acid or LPA). The next three steps are localized to the endoplasmic reticulum membrane. The enzyme 1-acyl-sn-glycerol-3-phosphate acyltransferase converts LPA into phosphatidic acid (1,2-diacyl-sn-glycerol 3-phosphate) by esterifying an acyl-group to the sn-2 position of the glycerol backbone. Next, magnesium-dependent phosphatidate phosphatase catalyzes the conversion of phosphatidic acid into diacylglycerol. Last, the enzyme diacylglycerol O-acyltransferase synthesizes triacylglycerol from diacylglycerol and a fatty acyl-CoA.

## Reactions and transport
1. NADH + Dihydroxyacetone phosphate + Hydrogen Ion => NAD + Glycerol 3-phosphate; catalysed by Glycerol-3-phosphate dehydrogenase [NAD(+)], cytoplasmic (GPD1)
2. Docosanoyl-CoA + Glycerol 3-phosphate => Coenzyme A + LPA(22:0/0:0); catalysed by Dihydroxyacetone phosphate acyltransferase (GNPAT)
3. Transport: LPA(22:0/0:0) [Mitochondrial Outer Membrane] => LPA(22:0/0:0) [Endoplasmic Reticulum Membrane]
4. Anteisoheneicosanoyl-CoA + LPA(22:0/0:0) => Coenzyme A + PA(22:0/a-21:0); catalysed by 1-acyl-sn-glycerol-3-phosphate acyltransferase alpha (AGPAT1)
5. Water + PA(22:0/a-21:0) => DG(22:0/a-21:0/0:0) + Phosphate; catalysed by Lipin 1 (LPIN1)
6. DG(22:0/a-21:0/0:0) + Isodocosanoyl-CoA => Coenzyme A + TG(22:0/a-21:0/i-22:0); catalysed by Diacylglycerol O-acyltransferase 1 (DGAT1)

## Linked pathways
Glycolysis via Dihydroxyacetone phosphate

## Proteins
Glycerol-3-phosphate dehydrogenase [NAD(+)], cytoplasmic (GPD1, Q5EA88); Dihydroxyacetone phosphate acyltransferase (GNPAT, A4IF87); Lipin 1 (LPIN1, E1BPE8); Diacylglycerol O-acyltransferase 1 (DGAT1, Q8MK44); 1-acyl-sn-glycerol-3-phosphate acyltransferase alpha (AGPAT1, Q95JH2)

## Metabolites
Anteisoheneicosanoyl-CoA; Coenzyme A; DG(22:0/a-21:0/0:0); Dihydroxyacetone phosphate; Docosanoyl-CoA; Glycerol 3-phosphate; Hydrogen Ion; Isodocosanoyl-CoA; LPA(22:0/0:0); NAD; NADH; PA(22:0/a-21:0); Phosphate; TG(22:0/a-21:0/i-22:0); Water